A KEGG organism pathway
Organism: Saccharolobus solfataricus 98/2 (Prokaryotes > Archaea > Thermoproteota > Saccharolobus)
Projected from a reference pathway through KEGG orthologs, so not all of it need apply to this organism.

[Reactions]
- 7-Methyl-3-oxo-6-octenoyl-CoA => 5-Methylhex-4-enoyl-CoA. 7-Methyl-3-oxo-6-octenoyl-CoA + CoA <=> 5-Methylhex-4-enoyl-CoA + Acetyl-CoA (R08091, EC 2.3.1.16). Catalysed by acetyl-CoA acyltransferase: Ssol_0306, Ssol_0510, Ssol_1608.
- (2E)-5-Methylhexa-2,4-dienoyl-CoA => 3-Hydroxy-5-methylhex-4-enoyl-CoA. (2E)-5-Methylhexa-2,4-dienoyl-CoA + H2O <=> 3-Hydroxy-5-methylhex-4-enoyl-CoA (R08093, EC 4.2.1.17). Catalysed by enoyl-CoA hydratase: Ssol_0434.
- 5-Methyl-3-oxo-4-hexenoyl-CoA => 3-Methylcrotonyl-CoA. 5-Methyl-3-oxo-4-hexenoyl-CoA + CoA <=> 3-Methylcrotonyl-CoA + Acetyl-CoA (R08095, EC 2.3.1.16). Catalysed by acetyl-CoA acyltransferase: Ssol_0306, Ssol_0510, Ssol_1608.
- cis-2-Methyl-5-isopropylhexa-2,5-dienoyl-CoA => 3-Hydroxy-2,6-dimethyl-5-methylene-heptanoyl-CoA. cis-2-Methyl-5-isopropylhexa-2,5-dienoyl-CoA + H2O <=> 3-Hydroxy-2,6-dimethyl-5-methylene-heptanoyl-CoA (R06411, EC 4.2.1.17). Catalysed by enoyl-CoA hydratase: Ssol_0434.
- trans-2-Methyl-5-isopropylhexa-2,5-dienoyl-CoA => 3-Hydroxy-2,6-dimethyl-5-methylene-heptanoyl-CoA. trans-2-Methyl-5-isopropylhexa-2,5-dienoyl-CoA + H2O <=> 3-Hydroxy-2,6-dimethyl-5-methylene-heptanoyl-CoA (R06412, EC 4.2.1.17). Catalysed by enoyl-CoA hydratase: Ssol_0434.

Name of this pathway: Pinene, camphor and geraniol degradation - Saccharolobus solfataricus 98/2
KEGG pathway sol00907
Class: Metabolism > Metabolism of terpenoids and polyketides
